AGORA2 Bacillus cereus BAG2O 1: N-glycan degradation
Organism: Bacillus cereus BAG2O 1
5 reactions and 6 genes.

1. CMP-N-acetylneuraminate:alpha-N-acetylneuraminyl-2,3-beta-D-galactoside alpha-2,8-N-acetylneuraminyltransferase (ANANBGANANT)
   CMP-N-acetyl-beta-neuraminate(2-) + alpha-N-acetylneuraminosyl-(2->3)-beta-D-galactosyl-(1->4)-beta-D-glucosylceramide(1-) ⇌ CMP + GD3 + H+  (cytosol)
   Genes: ICO_RS20030

2. CMP-N-acetylneuraminate:alpha-N-acetylneuraminyl-2,3-beta-D-galactoside alpha-2,8-N-acetylneuraminyltransferase (ANANGAANT)
   alpha-N-Acetylneuraminyl-2,3-beta-D-galactosyl-R + CMP-N-acetyl-beta-neuraminate(2-) ⇌ alpha-N-Acetylneuraminyl-2,8-alpha-N-acetylneuraminyl-2,3-beta-D- galactosyl-R + CMP + H+  (cytosol)
   Genes: ICO_RS20030

3. Acylneuraminyl hydrolase (ANH)
   N-acetylneuraminate + GT1b ⇌ GQ1 + H2O  (cytosol)
   Genes: ICO_RS17840

4. Acylneuraminyl hydrolase (ANMNLH)
   N-acetylneuraminate + D-galactosyl-N-acylsphingosine + H+ ⇌ N-Acetylneuraminyl-Galactosylceramide + H2O  (cytosol)
   Genes: ICO_RS17840

5. D-Galactosyl-N-acetyl-D-galactosaminyl-(N-acetylneuraminyl)-D- galactosyl-D-glucosylceramide galactohydrolase (GAGDGGCGH)
   ganglioside GM1 + H2O ⇌ N-Acetyl-D-galactosaminyl-1,4-beta-N-acetylneuraminyl-2,3-alpha-D- galactosyl-1,4-beta-D-glucosylceramide + D-Galactose  (cytosol)
   Genes: ICO_RS01075 or ICO_RS01100 or WP_016080561.1 or ICO_RS11915

Genes: ICO_RS20030, ICO_RS17840, ICO_RS01075, ICO_RS01100, WP_016080561.1, ICO_RS11915